One subsystem of MEint6647 (celawson87/reverseEcology), a genome-scale metabolic model of an organism or community that the file does not name: 3 reactions and 1 gene.
The model file names no subsystems; reactions are grouped by the subsystem or pathway that their identifiers have in BiGG, VMH, KEGG or MetaCyc, so a group may be only a fragment of its pathway.

1. Geranylgeranyl-diphosphate:geranylgeranyl-diphosphate, EC 2.5.1.32, 2.5.1.99
   2 Geranylgeranyl diphosphate → PPi + Prephytoene diphosphate  (cytosol)
   Genes: MEint6647_CDS_1336

2. prephytoene diphosphate:geranylgeranyl-diphosphate, EC 2.5.1.32
   Prephytoene diphosphate → PPi + Phytoene  (cytosol)
   Genes: MEint6647_CDS_1336

3. prephytoene diphosphate:geranylgeranyl-diphosphate, EC 2.5.1.32
   Prephytoene diphosphate → PPi + 15-cis-Phytoene  (cytosol)
   Genes: MEint6647_CDS_1336

Subsystem: Carotenoid biosynthesis